One subsystem of Plasmodium falciparum 3D7_GCF_000002765.6.seed (wupeng1998/PEAR), a genome-scale metabolic model of Plasmodium falciparum 3D7: 9 reactions.
The model file names no subsystems; reactions are grouped by the subsystem or pathway that their identifiers have in BiGG, VMH, KEGG or MetaCyc, so a group may be only a fragment of its pathway.

1. 1-(5-phospho-D-ribosyl)-ATP:diphosphate phospho-alpha-D-ribosyl-transferase, EC 2.4.2.17
   ATP + PRPP => Phosphoribosyl-ATP + PPi + H+  (cytosol)

2. Phosphoribosyl-ATP pyrophosphohydrolase, EC 3.6.1.31
   H2O + Phosphoribosyl-ATP => PPi + 2 H+ + Phosphoribosyl-AMP  (cytosol)

3. 1-(5-phospho-D-ribosyl)-AMP 1,6-hydrolase, EC 3.5.4.19
   Phosphoribosyl-AMP + H2O => phosphoribosylformiminoaicar-phosphate  (cytosol)

4. N-(5'-Phospho-D-ribosylformimino)-5-amino-1- (5''-phospho-D-ribosyl)-4-imidazolecarboxamide ketol-isomerase, EC 5.3.1.16
   H+ + phosphoribosylformiminoaicar-phosphate => phosphoribulosylformimino-AICAR-phosphate  (cytosol)

5. D-erythro-1-(Imidazol-4-yl)glycerol 3-phosphate hydro-lyase, EC 4.2.1.19
   D-erythro-imidazol-glycerol-phosphate => H2O + imidazole acetol-phosphate  (cytosol)

6. 5-Amino-2-oxopentanoate:2-oxoglutarate aminotransferase, EC 2.6.1.9
   imidazole acetol-phosphate + L-Glutamate => L-histidinol-phosphate + 2-Oxoglutarate  (cytosol)

7. L-Histidinol-phosphate phosphohydrolase, EC 3.1.3.15
   H2O + L-histidinol-phosphate => L-Histidinol + Phosphate  (cytosol)

8. L-Histidinol:NAD+ oxidoreductase, EC 1.1.1.23
   NAD + L-Histidinol => L-Histidinal + NADH + H+  (cytosol)

9. L-Histidinal:NAD+ oxidoreductase, EC 1.1.1.23
   H2O + NAD + L-Histidinal => NADH + 2 H+ + L-Histidine  (cytosol)

Subsystem: Histidine metabolism